glycogen biosynthesis III (from alpha-maltose 1-phosphate) in an organism or community that the file does not name
Subsystem of output_orthofinder_from_LF82 (PaulineGHG/aucomana), a genome-scale metabolic model of an organism or community that the file does not name. It holds 3 reactions and 3 genes.

- α-D-glucopyranose 1-phosphate <-> D-glucopyranose 6-phosphate in the cytosol. Phosphoglucomutase, encoded by UTI89_C0693.
- a (1→4)-α-D-glucan -> a GlgE-glycogen in the cytosol. 1,4-alpha-glucan-branching enzyme, encoded by UTI89_C3941.
- α,α-trehalose 6-phosphate + H2O -> α,α-trehalose + phosphate in the cytosol. Trehalose-phosphatase, encoded by UTI89_C2098.

Genes: UTI89_C0693, UTI89_C3941, UTI89_C2098